Methane metabolism in Lacticaseibacillus rhamnosus
Subsystem of Lactobacillus rhamnosus strain 906_LRHA (Tjmoutinho/Lactobacillus), a genome-scale metabolic model of Lacticaseibacillus rhamnosus. It holds 3 reactions and 8 genes.
The model file names no subsystems; reactions are grouped by the subsystem or pathway that their identifiers have in BiGG, VMH, KEGG or MetaCyc, so a group may be only a fragment of its pathway.

1. ATP:D-fructose-6-phosphate 1-phosphotransferase, EC 2.7.1.11
   ATP + D-fructose-6-phosphate ⇌ ADP + H+ + D-fructose-1,6-bisphosphate  (cytosol)
   Genes: 47715__SBML_DOTrSBML_DOT__peg_._2461 or 47715__SBML_DOTrSBML_DOT__peg_._2197

2. D-Fructose-1,6-bisphosphate 1-phosphohydrolase, EC 3.1.3.11
   H2O + D-fructose-1,6-bisphosphate → Phosphate + D-fructose-6-phosphate  (cytosol)
   Genes: 47715__SBML_DOTrSBML_DOT__peg_._1325 or 47715__SBML_DOTrSBML_DOT__peg_._2196

3. D-fructose-1,6-bisphosphate D-glyceraldehyde-3-phosphate-lyase (glycerone-phosphate-forming), EC 4.1.2.13
   D-fructose-1,6-bisphosphate ⇌ Glycerone-phosphate + Glyceraldehyde3-phosphate  (cytosol)
   Genes: 47715__SBML_DOTrSBML_DOT__peg_._1801 or 47715__SBML_DOTrSBML_DOT__peg_._2401 or 47715__SBML_DOTrSBML_DOT__peg_._2781 or 47715__SBML_DOTrSBML_DOT__peg_._2942